A KEGG organism pathway
Organism: Brucella suis bv. 3 (Prokaryotes > Bacteria > Alphaproteobacteria > Brucella)
Derived from the reference map by orthology, which does not show that the pathway is active here.

## Genes
DK67_2436: glycosyl transferase 4 family protein [K02851; EC 2.7.8.33, 2.7.8.35]

This pathway is O-Antigen repeat unit biosynthesis - Brucella suis bv. 3.
KEGG pathway bsz00542
Class: Metabolism > Glycan biosynthesis and metabolism
